Organism: Tannerella forsythia
Category: Metabolite Pathway / Metabolic
Propagated by homology from SMP0653504

Summary
The metabolism of 1-Acyl-sn-glycero-3-phosphoethanolamine compounds represents a tightly coordinated sequence of biosynthetic and degradative processes that connect lipid metabolism with central carbon pathways such as glycolysis. The pathway typically begins with the formation of glycerol 3-phosphate, generated through the NADPH-dependent reduction of dihydroxyacetone phosphate (DHAP) by glycerol-3-phosphate dehydrogenase, linking the lipid pathway to glycolytic intermediates. This glycerol 3-phosphate then serves as a foundational scaffold for phospholipid biosynthesis. In the first acylation step, glycerol-3-phosphate acyltransferase transfers an acyl group from a corresponding acyl-CoA (such as lauroyl-, myristoyl-, or palmitoyl-CoA) to the sn-1 position, producing a lysophosphatidic acid (LysoPA) species. A second acyl chain, typically unsaturated, is added at the sn-2 position by 1-acylglycerol-3-phosphate O-acyltransferase, forming a fully acylated phosphatidic acid (PA). This PA is then activated by CDP-diglyceride synthetase using cytidine triphosphate (CTP) to yield CDP-diacylglycerol (CDP-DG), a key intermediate in the biosynthesis of phospholipids. Through the action of phosphatidylserine synthase, L-serine is incorporated to form phosphatidylserine (PS), which is subsequently decarboxylated by phosphatidylserine decarboxylase to produce phosphatidylethanolamine (PE). This PE can then undergo N-acylation of its ethanolamine headgroup, catalyzed by phospholipase A1, which transfers an additional acyl group (often saturated) from an acyl-CoA to form 1-Acyl-sn-glycero-3-phosphoethanolamine (N-acyl-PE). At this point, the N-acyl-PE molecule may function as a membrane-associated signaling or structural lipid. However, it can also be routed back into central metabolism. Glycerophosphoryl diester phosphodiesterase hydrolyzes the compound to yield 1-acyl-sn-glycerol 3-phosphate, ethanolamine, and a proton. The liberated ethanolamine is further catabolized by ethanolamine ammonia-lyase, which converts it into acetaldehyde and ammonia. Acetaldehyde is then oxidized by acetaldehyde dehydrogenase in the presence of NAD⁺ and Coenzyme A to form acetyl-CoA, a core metabolic intermediate that feeds directly into the TCA cycle or glycolysis via the acetyl-CoA.

Pathway: 1-Acyl-sn-glycero-3-phosphoglycerol (N-C16:1) metabolism (SMP0693039)